One subsystem of Gut microbiome atlas model msp_0107, a genome-scale metabolic model of Anaerostipes hadrus 1 (metagenomic species pangenome msp_0107): 21 reactions.
The model file names no subsystems; reactions are grouped by the subsystem or pathway that their identifiers have in BiGG, VMH, KEGG or MetaCyc, so a group may be only a fragment of its pathway.

1. beta-D-Glucoside glucohydrolase, EC 3.2.1.21
   H2O + CELB → 2 beta-D-Glucose  (cytosol)

2. 1,4-beta-D-Glucan glucohydrolase, EC 3.2.1.74, 3.2.1.21
   H2O + CELB → 2 D-Glucose  (cytosol)

3. Cellobiose:orthophosphate alpha-D-glucosyltransferase, EC 2.4.1.20
   Phosphate + H+ + CELB ⇌ D-Glucose + Glucose-1-phosphate  (cytosol)

4. Amylomaltase (maltotriose), EC 2.4.1.25
   Maltose + Amylotriose ⇌ D-Glucose + Maltotetraose  (cytosol)

5. Amylomaltase (maltotetraose), EC 2.4.1.25
   Maltose + Maltotetraose ⇌ D-Glucose + Maltopentaose  (cytosol)

6. Amylomaltase (maltopentaose), EC 2.4.1.25
   Maltose + Maltopentaose ⇌ D-Glucose + Maltohexaose  (cytosol)

7. Sucrose:orthophosphate alpha-D-glucosyltransferase, EC 2.4.1.7
   Phosphate + H+ + Sucrose ⇌ D-Fructose + Glucose-1-phosphate  (cytosol)

8. ATP:alpha-D-glucose-1-phosphate adenyltransferase, EC 2.7.7.27
   ATP + Glucose-1-phosphate ⇌ PPi + ADPglucose  (cytosol)

9. 1,4-alpha-D-Glucan:orthophosphate alpha-D-glucosyltransferase, EC 2.4.1.1
   Phosphate + H+ + Starch ⇌ Glucose-1-phosphate + Amylose  (cytosol)

10. UDP-D-glucuronate carboxy-lyase, EC 4.1.1.35
   H+ + UDPglucuronate ⇌ CO2 + UDP-xylose  (cytosol)

11. beta-D-Glucose 1-phosphate 1,6-phosphomutase, EC 5.4.2.6
   beta-D-Glucose 1-phosphate ⇌ beta-D-Glucose 6-phosphate  (cytosol)

12. Protein-N(pai)-phosphohistidine:sugar N(pai)-phosphotransferase, EC 2.7.1.69
   H+ + Sucrose + Protein N-pros-phosphohistidine → 6-Phosphosucrose + Protein histidine  (cytosol)

13. Sucrose 6-phosphate fructohydrolase, EC 3.2.1.26
   H2O + 6-Phosphosucrose → D-glucose-6-phosphate + D-Fructose  (cytosol)

14. Cyclomaltodextrin dextrin-hydrolase (decyclizing), EC 3.2.1.54
   H2O + Cyclomaltodextrin → Maltodextrin  (cytosol)

15. D-Glucoside glucohydrolase, EC 3.2.1.21
   H2O + D-Glucoside → D-Glucose + ROH  (cytosol)

16. rxn11965, EC 2.7.1.69
   H+ + TRHL + Protein N-pros-phosphohistidine → Trehalose 6-phosphate + Protein histidine  (cytosol)

17. alpha,alpha-Trehalose-6-phosphate phosphoglucohydrolase, EC 3.2.1.122, 3.2.1.93
   H2O + Trehalose 6-phosphate → D-Glucose + D-glucose-6-phosphate  (cytosol)

18. 1,4-alpha-D-Glucan maltohydrolase, EC 3.2.1.2
   Starch → 4 D-Glucose + Maltose  (cytosol)

19. alpha-D-Glucoside glucohydrolase, EC 3.2.1.20
   H2O + Maltose → 2 D-Glucose  (cytosol)

20. Protein-N(pai)-phosphohistidine:sugar N(pai)-phosphotransferase, EC 2.7.1.69
   H+ + Maltose + Protein N-pros-phosphohistidine → maltose-6-phosphate + Protein histidine  (cytosol)

21. Maltose-6'-phosphate 6-phosphoglucohydrolase, EC 3.2.1.122
   H2O + maltose-6-phosphate → D-Glucose + D-glucose-6-phosphate  (cytosol)

Subsystem: Starch and sucrose metabolism